One subsystem of 59842.0 (lanl/friendlyNets), a genome-scale metabolic model of Paenibacillus chondroitinus: 140 reactions and 441 genes (part 2 of 2).
The model file names no subsystems; reactions are grouped by the subsystem or pathway that their identifiers have in BiGG, VMH, KEGG or MetaCyc, so a group may be only a fragment of its pathway.

74. Isethionate transport via ABC system
   Isethionate [extracellular space] + H2O [cytosol] + ATP [cytosol] -> Isethionate [cytosol] + ADP [cytosol] + Phosphate [cytosol] + H+ [cytosol]
   Genes: WP_127456716.1 or WP_127456720.1 or WP_127456528.1 or WP_127456719.1 or WP_127456527.1

75. butanesulfonate transport via ABC system
   butanesulfonate [extracellular space] + H2O [cytosol] + ATP [cytosol] -> ADP [cytosol] + Phosphate [cytosol] + H+ [cytosol] + butanesulfonate [cytosol]
   Genes: WP_127456716.1 or WP_127456720.1 or WP_127456528.1 or WP_127456719.1 or WP_127456527.1

76. Glycine betaine transport via ABC system, EC 3.A.1.12.-
   BET [extracellular space] + H2O [cytosol] + ATP [cytosol] -> BET [cytosol] + ADP [cytosol] + Phosphate [cytosol] + H+ [cytosol]
   Genes: (WP_218033168.1 and WP_127455746.1) or WP_127455746.1 or WP_127455796.1

77. Inorganic phosphate transporter, EC 2.A.20.-.-
   Phosphate [cytosol] + H+ [cytosol] -> Phosphate [extracellular space] + H+ [extracellular space]
   Genes: WP_127451450.1

78. Gly-Try ABC transporters, EC 3.A.1.5.-
   Gly-Tyr [extracellular space] + H2O [cytosol] + ATP [cytosol] -> ADP [cytosol] + Phosphate [cytosol] + H+ [cytosol] + Gly-Tyr [cytosol]
   Genes: WP_127450654.1 or WP_127450406.1 or WP_127453439.1 or WP_164819847.1 or WP_127458299.1 or WP_127450182.1

79. sulfate-transporting ATPase, EC 3.6.3.25
   Sulfate [extracellular space] + H2O [cytosol] + ATP [cytosol] -> ADP [cytosol] + Phosphate [cytosol] + Sulfate [cytosol] + H+ [cytosol]
   Genes: WP_246069225.1 and WP_127456530.1 and WP_127456531.1 and WP_127456532.1

80. sulfate transport in via proton symport, EC 2.A.53.-.-
   Sulfate [extracellular space] + H+ [extracellular space] <-> Sulfate [cytosol] + H+ [cytosol]
   Genes: WP_127458240.1

81. Proton sodium antiport
   Na+ [extracellular space] + H+ [cytosol] <-> Na+ [cytosol] + H+ [extracellular space]
   Genes: WP_127454158.1 or WP_127452866.1 or WP_127454158.1 or WP_127452866.1

82. phosphonate-transporting ATPase, EC 3.6.3.28, 7.3.2.2
   Phosphonate [extracellular space] + H2O [cytosol] + ATP [cytosol] -> Phosphonate [cytosol] + ADP [cytosol] + Phosphate [cytosol] + H+ [cytosol]
   Genes: WP_127458449.1 or WP_127458447.1 or WP_127458450.1 or WP_127450607.1 or WP_127450928.1 or WP_127458448.1

83. manganese transport in via proton symport, EC 2.A.55.-.-
   Mn2+ [extracellular space] + H+ [extracellular space] -> Mn2+ [cytosol] + H+ [cytosol]
   Genes: WP_127455212.1 or WP_127454578.1

84. cobalt (Co+2) transport via diffusion (extracellular to periplasm)
   Co2+ [cytosol] <-> Co2+ [extracellular space]
   Genes: WP_127457774.1 or WP_127457289.1 or WP_127458501.1

85. Guanosine ion-coupled transport
   Guanosine [extracellular space] + H+ [extracellular space] <-> H+ [cytosol] + Guanosine [cytosol]
   Genes: WP_246069101.1

86. arsenobetaine transport in via ABC system
   ARSENOBETAINE [extracellular space] + H2O [cytosol] + ATP [cytosol] -> ARSENOBETAINE [cytosol] + ADP [cytosol] + Phosphate [cytosol] + H+ [cytosol]
   Genes: WP_218033168.1 and WP_127455746.1

87. L-methionine S-oxide transport via ABC system
   L-Methionine S-oxide [extracellular space] + H2O [cytosol] + ATP [cytosol] -> ADP [cytosol] + Phosphate [cytosol] + H+ [cytosol] + L-Methionine S-oxide [cytosol]
   Genes: (WP_246068918.1 or WP_127454875.1 or WP_127449513.1) and (WP_127448952.1 or WP_127454879.1 or WP_127449511.1)

88. Mercury (Hg+2) ABC transporter (periplasm)
   Hg2+ [cytosol] + H2O [cytosol] + ATP [cytosol] -> Hg2+ [extracellular space] + ADP [cytosol] + Phosphate [cytosol] + H+ [cytosol]
   Genes: WP_127455204.1 or WP_127451798.1 or WP_246069328.1 or WP_127449271.1 or WP_127455208.1 or WP_127457983.1 or WP_127458196.1

89. oligopeptide-transporting ATPase, EC 3.6.3.23, 3.A.1.5.-
   Ala-Leu [extracellular space] + H2O [cytosol] + ATP [cytosol] -> ADP [cytosol] + Phosphate [cytosol] + H+ [cytosol] + Ala-Leu [cytosol]
   Genes: WP_127450654.1 or WP_127450406.1 or WP_127453439.1 or WP_164819847.1 or WP_127458299.1 or WP_127450182.1

90. oligopeptide-transporting ATPase, EC 3.6.3.23
   gly-asp-L [extracellular space] + H2O [cytosol] + ATP [cytosol] -> ADP [cytosol] + Phosphate [cytosol] + H+ [cytosol] + gly-asp-L [cytosol]
   Genes: WP_127450654.1 or WP_127450406.1 or WP_127453439.1 or WP_164819847.1 or WP_127458299.1 or WP_127450182.1

91. Fe(III)dicitrate-ABC transport, EC 3.6.3.34, 7.2.2.r
   Fe(III)dicitrate [extracellular space] + H2O [cytosol] + ATP [cytosol] -> Fe(III)dicitrate [cytosol] + ADP [cytosol] + Phosphate [cytosol] + H+ [cytosol]
   Genes: WP_127450557.1

92. nitrate transport in via proton symport
   Nitrate [extracellular space] + H+ [extracellular space] <-> H+ [cytosol] + Nitrate [cytosol]
   Genes: WP_127456620.1

93. Nitrate reductase (Ubiquinol-8) (periplasm), EC 1.7.99.4
   2 H+ [cytosol] + Nitrate [cytosol] + Ubiquinol-8 [cytosol] -> H2O [cytosol] + 2 H+ [extracellular space] + Nitrite [cytosol] + Ubiquinone-8 [cytosol]
   Genes: WP_127453560.1 or WP_127454455.1

94. Nitrate reductase (Ubiquinol-8), EC 1.7.99.4
   H+ [extracellular space] + Nitrate [cytosol] + Ubiquinol-8 [cytosol] -> H2O [cytosol] + Nitrite [cytosol] + Ubiquinone-8 [cytosol]

95. phosphate transport in/out via three Na+ symporter, EC 2.A.58.-.-
   Phosphate [extracellular space] + 3 Na+ [extracellular space] <-> Phosphate [cytosol] + 3 Na+ [cytosol]
   Genes: WP_127450502.1

96. cytochrome oxidase bd (menaquinol-8: 2 protons) (periplasm)
   0.5 O2 [cytosol] + 2 H+ [cytosol] + Menaquinol 8 [cytosol] -> H2O [cytosol] + 2 H+ [extracellular space] + Menaquinone 8 [cytosol]
   Genes: WP_171682876.1 or WP_127458000.1 or WP_127458320.1 or WP_127458321.1 or WP_127458001.1

97. Hypoxanthine ion-coupled transport
   HYXN [extracellular space] + H+ [extracellular space] <-> H+ [cytosol] + HYXN [cytosol]
   Genes: WP_127457087.1

98. Crotono-betaine ABC transport
   crotonobetaine [extracellular space] + H2O [cytosol] + ATP [cytosol] -> crotonobetaine [cytosol] + ADP [cytosol] + Phosphate [cytosol] + H+ [cytosol]
   Genes: WP_218033168.1 and WP_127455746.1

99. sulfoacetate transport via ABC system
   Sulfoacetate [extracellular space] + H2O [cytosol] + ATP [cytosol] -> ADP [cytosol] + Phosphate [cytosol] + H+ [cytosol] + Sulfoacetate [cytosol]
   Genes: WP_127456716.1 or WP_127456720.1 or WP_127456528.1 or WP_127456719.1 or WP_127456527.1

100. Dipeptide transport via ABC system (gly-pro-L), EC 3.A.1.5.-
   gly-pro-L [extracellular space] + H2O [cytosol] + ATP [cytosol] -> ADP [cytosol] + Phosphate [cytosol] + H+ [cytosol] + gly-pro-L [cytosol]
   Genes: WP_127450654.1 or WP_127450406.1 or WP_127453439.1 or WP_164819847.1 or WP_127458299.1 or WP_127450182.1

101. thiosulfate transport via ABC system, EC 3.6.3.25, 7.3.2.d
   H2S2O3 [extracellular space] + H2O [cytosol] + ATP [cytosol] -> ADP [cytosol] + Phosphate [cytosol] + H+ [cytosol] + H2S2O3 [cytosol]
   Genes: WP_127456532.1 or WP_127456531.1

102. maltohexaose transport via ABC system (periplasm)
   Maltohexaose [extracellular space] + H2O [cytosol] + ATP [cytosol] -> ADP [cytosol] + Phosphate [cytosol] + H+ [cytosol] + Maltohexaose [cytosol]
   Genes: WP_246068992.1 or WP_127452455.1 or WP_127455964.1

103. Gly-Leu ABC transporters, EC 3.A.1.5.-
   Gly-Leu [extracellular space] + H2O [cytosol] + ATP [cytosol] -> ADP [cytosol] + Phosphate [cytosol] + H+ [cytosol] + Gly-Leu [cytosol]
   Genes: WP_127450654.1 or WP_127450406.1 or WP_127453439.1 or WP_164819847.1 or WP_127458299.1 or WP_127450182.1

104. nonpolar-amino-acid-transporting ATPase, EC 3.6.3.22
   L-Isoleucine [extracellular space] + H2O [cytosol] + ATP [cytosol] -> ADP [cytosol] + Phosphate [cytosol] + H+ [cytosol] + L-Isoleucine [cytosol]
   Genes: WP_127456399.1 or WP_127456401.1 or WP_127456436.1 or WP_127456397.1 or WP_127456395.1

105. Biotin ABC transporter
   BIOT [extracellular space] + H2O [cytosol] + ATP [cytosol] -> ADP [cytosol] + Phosphate [cytosol] + H+ [cytosol] + BIOT [cytosol]
   Genes: WP_127458770.1

106. Vitamin ABC transport
   Vitamin B12 [extracellular space] + H2O [cytosol] + ATP [cytosol] -> Vitamin B12 [cytosol] + ADP [cytosol] + Phosphate [cytosol] + H+ [cytosol]
   Genes: WP_127457309.1 or WP_127457308.1

107. Dipeptide transport via ABC system (gly-glu)
   gly-glu-L [extracellular space] + H2O [cytosol] + ATP [cytosol] -> ADP [cytosol] + Phosphate [cytosol] + H+ [cytosol] + gly-glu-L [cytosol]
   Genes: WP_127450654.1 or WP_127450406.1 or WP_127453439.1 or WP_164819847.1 or WP_127458299.1 or WP_127450182.1

108. methanesulfonate transport via ABC system
   methanesulfonate [extracellular space] + H2O [cytosol] + ATP [cytosol] -> ADP [cytosol] + Phosphate [cytosol] + H+ [cytosol] + methanesulfonate [cytosol]
   Genes: WP_127456716.1 or WP_127456720.1 or WP_127456528.1 or WP_127456719.1 or WP_127456527.1

109. oligopeptide-transporting ATPase, EC 3.6.3.23, 3.A.1.5.-
   Ala-Gln [extracellular space] + H2O [cytosol] + ATP [cytosol] -> ADP [cytosol] + Phosphate [cytosol] + H+ [cytosol] + Ala-Gln [cytosol]
   Genes: WP_127450654.1 or WP_127450406.1 or WP_127453439.1 or WP_164819847.1 or WP_127458299.1 or WP_127450182.1

110. Uracil permease, EC 2.A.40.-.-
   Uracil [extracellular space] + H+ [extracellular space] <-> H+ [cytosol] + Uracil [cytosol]
   Genes: WP_246068934.1 or WP_246068934.1

111. ATP phosphohydrolase (polar-amino-acid-importing), EC 3.6.3.21, 7.4.2.1
   L-Glutamine [extracellular space] + H2O [cytosol] + ATP [cytosol] -> ADP [cytosol] + Phosphate [cytosol] + L-Glutamine [cytosol] + H+ [cytosol]
   Genes: WP_127457887.1

112. Dipeptide transport via ABC system (met-ala), EC 3.A.1.5.-
   met-L-ala-L [extracellular space] + H2O [cytosol] + ATP [cytosol] -> ADP [cytosol] + Phosphate [cytosol] + H+ [cytosol] + met-L-ala-L [cytosol]
   Genes: WP_127450654.1 or WP_127450406.1 or WP_127453439.1 or WP_164819847.1 or WP_127458299.1 or WP_127450182.1

113. nonpolar-amino-acid-transporting ATPase, EC 3.6.3.22
   L-Valine [extracellular space] + H2O [cytosol] + ATP [cytosol] -> ADP [cytosol] + Phosphate [cytosol] + H+ [cytosol] + L-Valine [cytosol]
   Genes: WP_127456399.1 or WP_127456401.1 or WP_127456436.1 or WP_127456397.1 or WP_127456395.1

114. Dipeptide transport via ABC system (gly-asn), EC 3.A.1.5.-
   gly-asn-L [extracellular space] + H2O [cytosol] + ATP [cytosol] -> gly-asn-L [cytosol] + ADP [cytosol] + Phosphate [cytosol] + H+ [cytosol]
   Genes: WP_127450654.1 or WP_127450406.1 or WP_127453439.1 or WP_164819847.1 or WP_127458299.1 or WP_127450182.1

115. Potassium uptake, EC 1.A.1.-.-
   K+ [extracellular space] <-> K+ [cytosol]
   Genes: WP_246069075.1

116. oligopeptide-transporting ATPase, EC 3.6.3.23, 3.A.1.5.-
   Ala-His [extracellular space] + H2O [cytosol] + ATP [cytosol] -> ADP [cytosol] + Phosphate [cytosol] + H+ [cytosol] + Ala-His [cytosol]
   Genes: WP_127450654.1 or WP_127450406.1 or WP_127453439.1 or WP_164819847.1 or WP_127458299.1 or WP_127450182.1

117. thiamine transport via ABC system, EC 7.6.2.p
   Thiamin [extracellular space] + H2O [cytosol] + ATP [cytosol] -> ADP [cytosol] + Phosphate [cytosol] + H+ [cytosol] + Thiamin [cytosol]
   Genes: WP_127456449.1 or WP_127456448.1 or WP_127456451.1 or WP_127457058.1 or WP_127457109.1

118. L-lysine transport out via proton antiport reversible
   L-Lysine [cytosol] + H+ [extracellular space] <-> L-Lysine [extracellular space] + H+ [cytosol]
   Genes: WP_127448969.1 or WP_246069351.1

119. D-Glucose-ABC transport, EC 7.5.2.-
   H2O [cytosol] + ATP [cytosol] + D-Glucose [extracellular space] -> ADP [cytosol] + Phosphate [cytosol] + D-Glucose [cytosol] + H+ [cytosol]
   Genes: WP_127456667.1 or WP_127454910.1

120. glucose/mannose:H+ permease
   D-Mannose [cytosol] + D-Glucose [extracellular space] + H+ [cytosol] <-> D-Glucose [cytosol] + H+ [extracellular space] + D-Mannose [extracellular space]
   Genes: WP_127458725.1

121. D-mannose transport in via proton symport
   H+ [extracellular space] + D-Mannose [extracellular space] <-> H+ [cytosol] + D-Mannose [cytosol]
   Genes: WP_127458725.1

122. adenine transport in via proton symport
   Adenine [extracellular space] + H+ [extracellular space] <-> H+ [cytosol] + Adenine [cytosol]
   Genes: WP_246069101.1

123. L-cystine transport via ABC system, EC 3.A.1.3.-
   L-Cystine [extracellular space] + H2O [cytosol] + ATP [cytosol] <-> L-Cystine [cytosol] + ADP [cytosol] + Phosphate [cytosol] + H+ [cytosol]
   Genes: WP_127448955.1 or WP_127458479.1

124. 2-Aminoethylphosphonate transport via ABC system
   Ciliatine [extracellular space] + H2O [cytosol] + ATP [cytosol] -> ADP [cytosol] + Phosphate [cytosol] + H+ [cytosol] + Ciliatine [cytosol]
   Genes: WP_127450276.1 or WP_127457439.1 or WP_127450272.1 or WP_127457441.1

125. Adenosylcobalamin transport via ABC system (periplasm), EC 3.6.3.33
   Calomide [extracellular space] + H2O [cytosol] + ATP [cytosol] -> ADP [cytosol] + Phosphate [cytosol] + H+ [cytosol] + Calomide [cytosol]
   Genes: WP_127457309.1 or WP_127457308.1

126. D-alanyl-D-alanine (DalaDala) transport via ABC system (periplasm), EC 3.6.3.23
   Ala-Ala [extracellular space] + H2O [cytosol] + ATP [cytosol] -> ADP [cytosol] + Phosphate [cytosol] + H+ [cytosol] + Ala-Ala [cytosol]
   Genes: WP_127458469.1 or WP_127457364.1 or WP_127455755.1 or WP_127457969.1 or WP_127458470.1 or WP_127457365.1 or WP_127450659.1 or WP_127450406.1 or WP_127457970.1 or WP_127458471.1 or WP_127457972.1

127. H2Ot5
   H2O [cytosol] -> H2O [extracellular space]

128. ATP phosphohydrolase (ferric-ion-transporting), EC 3.6.3.30, 7.2.2.e
   H2O [cytosol] + ATP [cytosol] + fe3 [extracellular space] -> ADP [cytosol] + Phosphate [cytosol] + H+ [cytosol] + fe3 [cytosol]

129. O2 transport via diffusion
   O2 [extracellular space] <-> O2 [cytosol]

130. CO2 transporter via diffusion
   CO2 [extracellular space] <-> CO2 [cytosol]

131. 1,2 diacylglycerol transport via flipping (periplasm to cytoplasm, n-C18:0)
   1,2-Diacyl-sn-glycerol dioctadecanoyl [extracellular space] -> 1,2-Diacyl-sn-glycerol dioctadecanoyl [cytosol]

132. Chloride/proton antiport
   H+ [cytosol] + 2 Cl- [extracellular space] -> H+ [extracellular space] + 2 Cl- [cytosol]

133. Copper transport via ABC system
   Cu2+ [extracellular space] + H2O [cytosol] + ATP [cytosol] -> Cu2+ [cytosol] + ADP [cytosol] + Phosphate [cytosol] + H+ [cytosol]
   Genes: WP_127455204.1 or WP_127451798.1 or WP_246069328.1 or WP_127449271.1 or WP_127455208.1 or WP_127457983.1 or WP_127458196.1

134. Copper-transporting ATPase, EC 3.6.3.-, 3.6.3.4, 3.A.3.-.-
   H2O [cytosol] + ATP [cytosol] + Cu2+ [cytosol] -> ADP [cytosol] + Phosphate [cytosol] + Cu2+ [extracellular space] + H+ [cytosol]
   Genes: WP_127455204.1 or WP_127451798.1 or WP_246069328.1 or WP_127449271.1 or WP_127455208.1 or WP_127457983.1 or WP_127458196.1

135. zinc transport via ABC system, EC 3.A.1.15.-, 7.2.2.s
   Zn2+ [extracellular space] + H2O [cytosol] + ATP [cytosol] -> Zn2+ [cytosol] + ADP [cytosol] + Phosphate [cytosol] + H+ [cytosol]
   Genes: WP_127449598.1 or WP_127456309.1 or WP_127449601.1 or WP_127456307.1 or WP_127449600.1 or WP_127456311.1

136. ZN2t4
   Zn2+ [cytosol] + H+ [extracellular space] + K+ [extracellular space] <-> Zn2+ [extracellular space] + H+ [cytosol] + K+ [cytosol]
   Genes: WP_127458322.1 or WP_127455199.1

137. magnesium transport in/out via permease (no H+), EC 1.A.35.-.-
   Mg [cytosol] <-> Mg [extracellular space]
   Genes: WP_127457774.1 or WP_127457289.1 or WP_127458501.1

138. Mg2+-importing ATPase, EC 3.6.3.2, 7.2.2.m
   H2O [cytosol] + ATP [cytosol] + Mg [extracellular space] -> ADP [cytosol] + Phosphate [cytosol] + H+ [cytosol] + Mg [cytosol]

139. cytochrome-c oxidase (H+/e- = 2), EC 1.9.3.1
   0.5 O2 [cytosol] + 6 H+ [cytosol] + 2 Cytochrome c2+ [cytosol] -> H2O [cytosol] + 4 H+ [extracellular space] + 2 Cytochrome c3+ [cytosol]
   Genes: WP_127453749.1 and WP_127453751.1 and WP_127453747.1

140. cytochrome-c reductase (menaquinol 7: 3 protons), EC 1.10.2.2
   mql7 [cytosol] + H+ [cytosol] + 2 Cytochrome c3+ [cytosol] <-> Menaquinone 7 [cytosol] + 3 H+ [extracellular space] + 2 Cytochrome c2+ [cytosol]
   Genes: WP_127451419.1 and WP_240159558.1 and WP_127451421.1

Subsystem: Transport